gapseq_com (YunliEricHsieh/IMIC): NAD salvage pathway IV (from nicotinamide riboside)
Organism: an organism or community that the file does not name
4 reactions and 11 genes.
The model file names no subsystems; reactions are grouped by the subsystem or pathway that their identifiers have in BiGG, VMH, KEGG or MetaCyc, so a group may be only a fragment of its pathway.

reaction | equation | compartment | EC | gene rule | PMID
MNXR95841_c8: ATP:nicotinamide-nucleotide adenylyltransferase | ATP-c0 + Nicotinamide ribonucleotide-c0 => PPi-c0 + NAD-c0 | c 8 | - | HLX50_06070 | -
MNXR95841_c8_r: ATP:nicotinamide-nucleotide adenylyltransferase | PPi-c0 + NAD-c0 => ATP-c0 + Nicotinamide ribonucleotide-c0 | c 8 | - | HLX50_07105 or HLX50_07185 or HLX50_07970 or HLX50_16125 or HLX50_19530 or HLX50_20155 or HLX50_22685 or HLX50_23205 | -
MNXR188513_c8: ATP:nicotinamide-nucleotide adenylyltransferase | Nicotinate ribonucleotide-c0 + ATP-c0 => PPi-c0 + Deamido-NAD-c0 | c 8 | - | HLX50_05380 | -
MNXR188513_c8_r: ATP:nicotinamide-nucleotide adenylyltransferase | PPi-c0 + Deamido-NAD-c0 => Nicotinate ribonucleotide-c0 + ATP-c0 | c 8 | - | HLX50_11865 | -